One subsystem of Mus musculus (SchroederLabWSU/ecMMU1868-TPS), a genome-scale metabolic model of Mus musculus: 6163 reactions and 291 genes (part 5 of 36).

576. L-cysteine/L-glutamine reversible exchanger (reversible)
   L-Cysteine [cytoplasm] + L-Glutamine [extracellular] + 0.314525 prot_P10852 [cytoplasm] + 0.255445 prot_Q3UG45 [cytoplasm] -> L-Cysteine [extracellular] + L-Glutamine [cytoplasm]
   Genes: Slc7a5 and Slc3a2

577. L-cysteine/L-glutamine reversible exchanger
   L-Cysteine [extracellular] + L-Glutamine [cytoplasm] + 0.314525 prot_P10852 [cytoplasm] + 0.310276 prot_P63115 [cytoplasm] -> L-Cysteine [cytoplasm] + L-Glutamine [extracellular]
   Genes: Slc3a2 and Slc7a10

578. L-cysteine/glycine exchanger
   L-Cysteine [cytoplasm] + Glycine [extracellular] + 2.33777 prot_P10852 [cytoplasm] + 2.31918 prot_Q9QXW9 [cytoplasm] -> L-Cysteine [extracellular] + Glycine [cytoplasm]
   Genes: Slc3a2 and Slc7a8

579. L-cysteine/L-glutamine reversible exchanger
   L-Cysteine [extracellular] + L-Glutamine [cytoplasm] + 0.314525 prot_P10852 [cytoplasm] + 0.255445 prot_Q3UG45 [cytoplasm] -> L-Cysteine [cytoplasm] + L-Glutamine [extracellular]
   Genes: Slc7a5 and Slc3a2

580. L-cysteine/glycine exchanger
   L-Cysteine [cytoplasm] + Glycine [extracellular] + 2.33777 prot_P10852 [cytoplasm] + 2.30619 prot_P63115 [cytoplasm] -> L-Cysteine [extracellular] + Glycine [cytoplasm]
   Genes: Slc7a10 and Slc3a2

581. L-cysteine/glycine exchanger (reversible)
   L-Cysteine [extracellular] + Glycine [cytoplasm] + 2.33777 prot_P10852 [cytoplasm] + 2.30619 prot_P63115 [cytoplasm] -> L-Cysteine [cytoplasm] + Glycine [extracellular]
   Genes: Slc7a10 and Slc3a2

582. Transport of L-Cysteine into the cell and efflux of L-Phenylalanine out of the cell by LAT2 on the basolateral surfaces of kidney and intestine and Amino Acid-Polyamine-Organocation (APC) TCDB:2.A.3.8.1 (reversible)
   L-Cysteine [cytoplasm] + L-Phenylalanine [extracellular] + 8.96439 prot_Q9QXW9 [cytoplasm] -> L-Cysteine [extracellular] + L-Phenylalanine [cytoplasm]
   Genes: Slc7a8

583. Transport of L-Cysteine into the cell and efflux of L-Phenylalanine out of the cell by LAT2 on the basolateral surfaces of kidney and intestine and Amino Acid-Polyamine-Organocation (APC) TCDB:2.A.3.8.1
   L-Cysteine [extracellular] + L-Phenylalanine [cytoplasm] + 8.96439 prot_Q9QXW9 [cytoplasm] -> L-Cysteine [cytoplasm] + L-Phenylalanine [extracellular]
   Genes: Slc7a8

584. Transport of L-Cysteine into the cell coupled with co-transport with Sodium and counter transport with proton by SNAT5 transporter. (reversible)
   L-Cysteine [cytoplasm] + H+ [extracellular] + Sodium [cytoplasm] + 262.875 prot_Q3U1J0 [cytoplasm] -> L-Cysteine [extracellular] + H+ [cytoplasm] + Sodium [extracellular]
   Genes: Slc38a5

585. L-serine/L-cysteine Na-dependent exchange (Cys-L in)
   L-Cysteine [extracellular] + Sodium [extracellular] + 16.0361 prot_Q3US35 [cytoplasm] + L-Serine [cytoplasm] -> L-Cysteine [cytoplasm] + Sodium [cytoplasm] + L-Serine [extracellular]
   Genes: Slc1a4

586. L-cysteine transport via diffusion (extracellular to cytosol) (reversible)
   L-Cysteine [cytoplasm] + 9980 prot_Q5ND23 [cytoplasm] -> L-Cysteine [extracellular]
   Genes: Slc43a2

587. L-serine/L-cysteine Na-dependent exchange (Cys-L in)
   L-Cysteine [extracellular] + Sodium [extracellular] + 6.98694 prot_Q3UFR4 [cytoplasm] + L-Serine [cytoplasm] -> L-Cysteine [cytoplasm] + Sodium [cytoplasm] + L-Serine [extracellular]
   Genes: Slc1a5

588. L-cysteine/L-glutamine Na-dependent exchange (Gln-L in)
   L-Cysteine [cytoplasm] + L-Glutamine [extracellular] + Sodium [extracellular] + 2.86207 prot_Q3UFR4 [cytoplasm] -> L-Cysteine [extracellular] + L-Glutamine [cytoplasm] + Sodium [cytoplasm]
   Genes: Slc1a5

589. Transport of L-Cysteine into the cell coupled with co-transport with Sodium and counter transport with proton by SNAT5 transporter.
   L-Cysteine [extracellular] + H+ [cytoplasm] + Sodium [extracellular] + 262.875 prot_Q3U1J0 [cytoplasm] -> L-Cysteine [cytoplasm] + H+ [extracellular] + Sodium [cytoplasm]
   Genes: Slc38a5

590. L-serine/L-cysteine Na-dependent exchange (Ser-L in)
   L-Cysteine [cytoplasm] + Sodium [extracellular] + 16.0361 prot_Q3US35 [cytoplasm] + L-Serine [extracellular] -> L-Cysteine [extracellular] + Sodium [cytoplasm] + L-Serine [cytoplasm]
   Genes: Slc1a4

591. L-cysteine/L-threonine Na-dependent exchange (Cys-L in)
   L-Cysteine [extracellular] + Sodium [extracellular] + 62.3356 prot_Q3US35 [cytoplasm] + L-Threonine [cytoplasm] -> L-Cysteine [cytoplasm] + Sodium [cytoplasm] + L-Threonine [extracellular]
   Genes: Slc1a4

592. L-serine/L-cysteine Na-dependent exchange (Ser-L in)
   L-Cysteine [cytoplasm] + Sodium [extracellular] + 6.98694 prot_Q3UFR4 [cytoplasm] + L-Serine [extracellular] -> L-Cysteine [extracellular] + Sodium [cytoplasm] + L-Serine [cytoplasm]
   Genes: Slc1a5

593. L-cysteine/L-threonine Na-dependent exchange (Cys-L in)
   L-Cysteine [extracellular] + Sodium [extracellular] + 6.78859 prot_Q3UFR4 [cytoplasm] + L-Threonine [cytoplasm] -> L-Cysteine [cytoplasm] + Sodium [cytoplasm] + L-Threonine [extracellular]
   Genes: Slc1a5

594. L-cysteine/L-threonine Na-dependent exchange (Thr-L in)
   L-Cysteine [cytoplasm] + Sodium [extracellular] + 62.3356 prot_Q3US35 [cytoplasm] + L-Threonine [extracellular] -> L-Cysteine [extracellular] + Sodium [cytoplasm] + L-Threonine [cytoplasm]
   Genes: Slc1a4

595. L-cysteine reversible transport via sodium symport
   L-Cysteine [extracellular] + Sodium [extracellular] + 7.51823 prot_Q9JMA9 [cytoplasm] -> L-Cysteine [cytoplasm] + Sodium [cytoplasm]
   Genes: Slc6a14

596. L-cysteine/L-threonine Na-dependent exchange (Thr-L in)
   L-Cysteine [cytoplasm] + Sodium [extracellular] + 6.78859 prot_Q3UFR4 [cytoplasm] + L-Threonine [extracellular] -> L-Cysteine [extracellular] + Sodium [cytoplasm] + L-Threonine [cytoplasm]
   Genes: Slc1a5

597. L-cysteine reversible transport via sodium symport
   L-Cysteine [extracellular] + Sodium [extracellular] + 10.5607 prot_Q8CFE6 [cytoplasm] -> L-Cysteine [cytoplasm] + Sodium [cytoplasm]
   Genes: Slc38a2

598. Amino Acid-Polyamine-Organocation (APC) TCDB:2.A.3.8.1
   L-Cysteine [cytoplasm] + 21.7498 prot_Q3UG45 [cytoplasm] + L-Serine [extracellular] -> L-Cysteine [extracellular] + L-Serine [cytoplasm]
   Genes: Slc7a5

599. L-cysteine reversible transport via sodium symport
   L-Cysteine [extracellular] + Sodium [extracellular] + 4.07617 prot_Q3TRY2 [cytoplasm] + 1.68438 prot_Q9ESG4 [cytoplasm] -> L-Cysteine [cytoplasm] + Sodium [cytoplasm]
   Genes: Slc6a19 and Cltrn

600. Amino Acid-Polyamine-Organocation (APC) TCDB:2.A.3.8.1
   L-Cysteine [cytoplasm] + L-Methionine [extracellular] + 9.14773 prot_Q3UG45 [cytoplasm] -> L-Cysteine [extracellular] + L-Methionine [cytoplasm]
   Genes: Slc7a5

601. L-cysteine reversible transport via sodium symport
   L-Cysteine [extracellular] + Sodium [extracellular] + 6.07061 prot_C7ECU2 [cytoplasm] + 4.07617 prot_Q3TRY2 [cytoplasm] -> L-Cysteine [cytoplasm] + Sodium [cytoplasm]
   Genes: Slc6a19 and Ace2

602. Amino Acid-Polyamine-Organocation (APC) TCDB:2.A.3.8.1
   L-Cysteine [cytoplasm] + 55.5778 prot_Q3UG45 [cytoplasm] + L-Tryptophan [extracellular] -> L-Cysteine [extracellular] + L-Tryptophan [cytoplasm]
   Genes: Slc7a5

603. L-cysteine transport via diffusion (extracellular to cytosol)
   L-Cysteine [extracellular] + 9980 prot_Q5ND23 [cytoplasm] -> L-Cysteine [cytoplasm]
   Genes: Slc43a2

604. Amino Acid-Polyamine-Organocation (APC) TCDB:2.A.3.8.1
   L-Cysteine [cytoplasm] + 13.2496 prot_Q3UG45 [cytoplasm] + L-Tyrosine [extracellular] -> L-Cysteine [extracellular] + L-Tyrosine [cytoplasm]
   Genes: Slc7a5

605. Amino Acid-Polyamine-Organocation (APC) TCDB:2.A.3.8.1 (reversible)
   L-Cysteine [extracellular] + 21.7498 prot_Q3UG45 [cytoplasm] + L-Serine [cytoplasm] -> L-Cysteine [cytoplasm] + L-Serine [extracellular]
   Genes: Slc7a5

606. Amino Acid-Polyamine-Organocation (APC) TCDB:2.A.3.8.1 (reversible)
   L-Cysteine [cytoplasm] + L-Leucine [extracellular] + 8.63402 prot_Q3UG45 [cytoplasm] -> L-Cysteine [extracellular] + L-Leucine [cytoplasm]
   Genes: Slc7a5

607. Amino Acid-Polyamine-Organocation (APC) TCDB:2.A.3.8.1 (reversible)
   L-Cysteine [extracellular] + L-Methionine [cytoplasm] + 9.14773 prot_Q3UG45 [cytoplasm] -> L-Cysteine [cytoplasm] + L-Methionine [extracellular]
   Genes: Slc7a5

608. Amino Acid-Polyamine-Organocation (APC) TCDB:2.A.3.8.1 (reversible)
   L-Cysteine [cytoplasm] + L-Proline [extracellular] + 1.22443 prot_Q3UG45 [cytoplasm] -> L-Cysteine [extracellular] + L-Proline [cytoplasm]
   Genes: Slc7a5

609. Amino Acid-Polyamine-Organocation (APC) TCDB:2.A.3.8.1 (reversible)
   L-Cysteine [extracellular] + 55.5778 prot_Q3UG45 [cytoplasm] + L-Tryptophan [cytoplasm] -> L-Cysteine [cytoplasm] + L-Tryptophan [extracellular]
   Genes: Slc7a5

610. Amino Acid-Polyamine-Organocation (APC) TCDB:2.A.3.8.1 (reversible)
   L-Cysteine [cytoplasm] + 112.39 prot_Q3UG45 [cytoplasm] + L-Valine [extracellular] -> L-Cysteine [extracellular] + L-Valine [cytoplasm]
   Genes: Slc7a5

611. Amino Acid-Polyamine-Organocation (APC) TCDB:2.A.3.8.1 (reversible)
   L-Cysteine [extracellular] + 13.2496 prot_Q3UG45 [cytoplasm] + L-Tyrosine [cytoplasm] -> L-Cysteine [cytoplasm] + L-Tyrosine [extracellular]
   Genes: Slc7a5

612. Amino Acid-Polyamine-Organocation (APC) TCDB:2.A.3.8.1 (reversible)
   L-Cysteine [cytoplasm] + 157.993 prot_Q3UG45 [cytoplasm] + L-Threonine [extracellular] -> L-Cysteine [extracellular] + L-Threonine [cytoplasm]
   Genes: Slc7a5

613. Amino Acid-Polyamine-Organocation (APC) TCDB:2.A.3.8.1
   L-Cysteine [extracellular] + L-Leucine [cytoplasm] + 8.63402 prot_Q3UG45 [cytoplasm] -> L-Cysteine [cytoplasm] + L-Leucine [extracellular]
   Genes: Slc7a5

614. Amino Acid-Polyamine-Organocation (APC) TCDB:2.A.3.8.1 (reversible)
   L-Cysteine [cytoplasm] + L-Homoserine [extracellular] + 69.7447 prot_Q3UG45 [cytoplasm] -> L-Cysteine [extracellular] + L-Homoserine [cytoplasm]
   Genes: Slc7a5

615. Amino Acid-Polyamine-Organocation (APC) TCDB:2.A.3.8.1
   L-Cysteine [extracellular] + L-Proline [cytoplasm] + 1.22443 prot_Q3UG45 [cytoplasm] -> L-Cysteine [cytoplasm] + L-Proline [extracellular]
   Genes: Slc7a5

616. Amino Acid-Polyamine-Organocation (APC) TCDB:2.A.3.8.1 (reversible)
   L-Cysteine [cytoplasm] + L-Isoleucine [extracellular] + 79.044 prot_Q3UG45 [cytoplasm] -> L-Cysteine [extracellular] + L-Isoleucine [cytoplasm]
   Genes: Slc7a5

617. Amino Acid-Polyamine-Organocation (APC) TCDB:2.A.3.8.1
   L-Cysteine [extracellular] + 112.39 prot_Q3UG45 [cytoplasm] + L-Valine [cytoplasm] -> L-Cysteine [cytoplasm] + L-Valine [extracellular]
   Genes: Slc7a5

618. Y+LAT2 Utilized transport
   L-Cysteine [cytoplasm] + Glycine [extracellular] + Sodium [extracellular] + 0.713568 prot_A0A1D5RMA4 [cytoplasm] -> L-Cysteine [extracellular] + Glycine [cytoplasm] + Sodium [cytoplasm]
   Genes: Slc7a6

619. Amino Acid-Polyamine-Organocation (APC) TCDB:2.A.3.8.1
   L-Cysteine [extracellular] + 157.993 prot_Q3UG45 [cytoplasm] + L-Threonine [cytoplasm] -> L-Cysteine [cytoplasm] + L-Threonine [extracellular]
   Genes: Slc7a5

620. Y+LAT2 Utilized transport
   L-Cysteine [cytoplasm] + L-Methionine [extracellular] + Sodium [extracellular] + 0.390777 prot_A0A1D5RMA4 [cytoplasm] -> L-Cysteine [extracellular] + L-Methionine [cytoplasm] + Sodium [cytoplasm]
   Genes: Slc7a6

621. Amino Acid-Polyamine-Organocation (APC) TCDB:2.A.3.8.1
   L-Cysteine [extracellular] + L-Homoserine [cytoplasm] + 69.7447 prot_Q3UG45 [cytoplasm] -> L-Cysteine [cytoplasm] + L-Homoserine [extracellular]
   Genes: Slc7a5

622. Y+LAT2 Utilized transport
   L-Cysteine [cytoplasm] + Sodium [extracellular] + 0.555858 prot_A0A1D5RMA4 [cytoplasm] + L-Tryptophan [extracellular] -> L-Cysteine [extracellular] + Sodium [cytoplasm] + L-Tryptophan [cytoplasm]
   Genes: Slc7a6

623. Amino Acid-Polyamine-Organocation (APC) TCDB:2.A.3.8.1
   L-Cysteine [extracellular] + L-Isoleucine [cytoplasm] + 79.044 prot_Q3UG45 [cytoplasm] -> L-Cysteine [cytoplasm] + L-Isoleucine [extracellular]
   Genes: Slc7a5

624. Y+LAT2 Utilized transport
   L-Cysteine [cytoplasm] + Sodium [extracellular] + L-Phenylalanine [extracellular] + 0.205266 prot_A0A1D5RMA4 [cytoplasm] -> L-Cysteine [extracellular] + Sodium [cytoplasm] + L-Phenylalanine [cytoplasm]
   Genes: Slc7a6

625. Y+LAT2 Utilized transport
   L-Cysteine [extracellular] + Glycine [cytoplasm] + Sodium [extracellular] + 0.713568 prot_A0A1D5RMA4 [cytoplasm] -> L-Cysteine [cytoplasm] + Glycine [extracellular] + Sodium [cytoplasm]
   Genes: Slc7a6

626. Y+LAT2 Utilized transport
   L-Cysteine [cytoplasm] + Sodium [extracellular] + 0.249061 prot_A0A1D5RMA4 [cytoplasm] + L-Tyrosine [extracellular] -> L-Cysteine [extracellular] + Sodium [cytoplasm] + L-Tyrosine [cytoplasm]
   Genes: Slc7a6

627. Y+LAT2 Utilized transport
   L-Cysteine [extracellular] + L-Methionine [cytoplasm] + Sodium [extracellular] + 0.390777 prot_A0A1D5RMA4 [cytoplasm] -> L-Cysteine [cytoplasm] + L-Methionine [extracellular] + Sodium [cytoplasm]
   Genes: Slc7a6

628. Y+LAT2 Utilized transport
   L-Cysteine [cytoplasm] + L-Leucine [extracellular] + Sodium [extracellular] + 0.477838 prot_A0A1D5RMA4 [cytoplasm] -> L-Cysteine [extracellular] + L-Leucine [cytoplasm] + Sodium [cytoplasm]
   Genes: Slc7a6

629. Y+LAT2 Utilized transport
   L-Cysteine [extracellular] + Sodium [extracellular] + 0.555858 prot_A0A1D5RMA4 [cytoplasm] + L-Tryptophan [cytoplasm] -> L-Cysteine [cytoplasm] + Sodium [cytoplasm] + L-Tryptophan [extracellular]
   Genes: Slc7a6

630. Y+LAT2 Utilized transport
   L-Cysteine [cytoplasm] + Sodium [extracellular] + L-Proline [extracellular] + 0.286707 prot_A0A1D5RMA4 [cytoplasm] -> L-Cysteine [extracellular] + Sodium [cytoplasm] + L-Proline [cytoplasm]
   Genes: Slc7a6

631. Y+LAT2 Utilized transport
   L-Cysteine [extracellular] + Sodium [extracellular] + L-Phenylalanine [cytoplasm] + 0.205266 prot_A0A1D5RMA4 [cytoplasm] -> L-Cysteine [cytoplasm] + Sodium [cytoplasm] + L-Phenylalanine [extracellular]
   Genes: Slc7a6

632. Y+LAT2 Utilized transport
   L-Cysteine [cytoplasm] + Sodium [extracellular] + 0.676414 prot_A0A1D5RMA4 [cytoplasm] + L-Valine [extracellular] -> L-Cysteine [extracellular] + Sodium [cytoplasm] + L-Valine [cytoplasm]
   Genes: Slc7a6

633. Y+LAT2 Utilized transport
   L-Cysteine [extracellular] + Sodium [extracellular] + 0.249061 prot_A0A1D5RMA4 [cytoplasm] + L-Tyrosine [cytoplasm] -> L-Cysteine [cytoplasm] + Sodium [cytoplasm] + L-Tyrosine [extracellular]
   Genes: Slc7a6

634. Y+LAT2 Utilized transport
   L-Cysteine [cytoplasm] + L-Homoserine [extracellular] + Sodium [extracellular] + 0.669045 prot_A0A1D5RMA4 [cytoplasm] -> L-Cysteine [extracellular] + L-Homoserine [cytoplasm] + Sodium [cytoplasm]
   Genes: Slc7a6

635. Y+LAT2 Utilized transport
   L-Cysteine [extracellular] + L-Leucine [cytoplasm] + Sodium [extracellular] + 0.477838 prot_A0A1D5RMA4 [cytoplasm] -> L-Cysteine [cytoplasm] + L-Leucine [extracellular] + Sodium [cytoplasm]
   Genes: Slc7a6

636. Y+LAT2 Utilized transport
   L-Cysteine [cytoplasm] + L-Isoleucine [extracellular] + Sodium [extracellular] + 0.713568 prot_A0A1D5RMA4 [cytoplasm] -> L-Cysteine [extracellular] + L-Isoleucine [cytoplasm] + Sodium [cytoplasm]
   Genes: Slc7a6

637. Y+LAT2 Utilized transport
   L-Cysteine [extracellular] + Sodium [extracellular] + L-Proline [cytoplasm] + 0.286707 prot_A0A1D5RMA4 [cytoplasm] -> L-Cysteine [cytoplasm] + Sodium [cytoplasm] + L-Proline [extracellular]
   Genes: Slc7a6

638. Amino Acid-Polyamine-Organocation (APC) TCDB:2.A.3.8.15
   L-Cysteine [cytoplasm] + L-Lysine [extracellular] + 1.05769 prot_F7AUJ6 [cytoplasm] -> L-Cysteine [extracellular] + L-Lysine [cytoplasm]
   Genes: Slc7a9

639. Y+LAT2 Utilized transport
   L-Cysteine [extracellular] + Sodium [extracellular] + 0.676414 prot_A0A1D5RMA4 [cytoplasm] + L-Valine [cytoplasm] -> L-Cysteine [cytoplasm] + Sodium [cytoplasm] + L-Valine [extracellular]
   Genes: Slc7a6

640. Amino Acid-Polyamine-Organocation (APC) TCDB:2.A.3.8.15
   L-Cysteine [cytoplasm] + Ornithine [extracellular] + 0.635156 prot_F7AUJ6 [cytoplasm] -> L-Cysteine [extracellular] + Ornithine [cytoplasm]
   Genes: Slc7a9

641. Y+LAT2 Utilized transport
   L-Cysteine [extracellular] + L-Homoserine [cytoplasm] + Sodium [extracellular] + 0.669045 prot_A0A1D5RMA4 [cytoplasm] -> L-Cysteine [cytoplasm] + L-Homoserine [extracellular] + Sodium [cytoplasm]
   Genes: Slc7a6

642. Amino Acid-Polyamine-Organocation (APC) TCDB:2.A.3.8.15
   L-Cysteine [cytoplasm] + L-Histidine [extracellular] + 17.8484 prot_F7AUJ6 [cytoplasm] -> L-Cysteine [extracellular] + L-Histidine [cytoplasm]
   Genes: Slc7a9

643. Y+LAT2 Utilized transport
   L-Cysteine [extracellular] + L-Isoleucine [cytoplasm] + Sodium [extracellular] + 0.713568 prot_A0A1D5RMA4 [cytoplasm] -> L-Cysteine [cytoplasm] + L-Isoleucine [extracellular] + Sodium [cytoplasm]
   Genes: Slc7a6

644. Amino Acid-Polyamine-Organocation (APC) TCDB:2.A.3.8.15
   L-Citrulline [extracellular] + L-Cysteine [cytoplasm] + 0.106384 prot_F7AUJ6 [cytoplasm] -> L-Citrulline [cytoplasm] + L-Cysteine [extracellular]
   Genes: Slc7a9

645. Amino Acid-Polyamine-Organocation (APC) TCDB:2.A.3.3.2
   L-Citrulline [cytoplasm] + 2.44696 prot_E9QJY0 [cytoplasm] -> L-Citrulline [extracellular]
   Genes: Slc7a2

646. Amino Acid-Polyamine-Organocation (APC) TCDB:2.A.3.3.2 (reversible)
   L-Citrulline [extracellular] + 2.44696 prot_E9QJY0 [cytoplasm] -> L-Citrulline [cytoplasm]
   Genes: Slc7a2

647. Amino Acid-Polyamine-Organocation (APC) TCDB:2.A.3.8.15
   L-Citrulline [cytoplasm] + Ornithine [extracellular] + 0.106384 prot_F7AUJ6 [cytoplasm] -> L-Citrulline [extracellular] + Ornithine [cytoplasm]
   Genes: Slc7a9

648. Amino Acid-Polyamine-Organocation (APC) TCDB:2.A.3.8.15 (reversible)
   L-Citrulline [extracellular] + Ornithine [cytoplasm] + 0.106384 prot_F7AUJ6 [cytoplasm] -> L-Citrulline [cytoplasm] + Ornithine [extracellular]
   Genes: Slc7a9

649. Y+LAT2 Utilized transport
   L-Citrulline [cytoplasm] + L-Lysine [extracellular] + 0.242431 prot_A0A1D5RMA4 [cytoplasm] -> L-Citrulline [extracellular] + L-Lysine [cytoplasm]
   Genes: Slc7a6

650. Y+LAT2 Utilized transport (reversible)
   L-Citrulline [extracellular] + L-Lysine [cytoplasm] + 0.242431 prot_A0A1D5RMA4 [cytoplasm] -> L-Citrulline [cytoplasm] + L-Lysine [extracellular]
   Genes: Slc7a6

651. Y+LAT2 Utilized transport
   L-Citrulline [cytoplasm] + L-Histidine [extracellular] + 0.242431 prot_A0A1D5RMA4 [cytoplasm] -> L-Citrulline [extracellular] + L-Histidine [cytoplasm]
   Genes: Slc7a6

652. Y+LAT2 Utilized transport (reversible)
   L-Citrulline [extracellular] + L-Histidine [cytoplasm] + 0.242431 prot_A0A1D5RMA4 [cytoplasm] -> L-Citrulline [cytoplasm] + L-Histidine [extracellular]
   Genes: Slc7a6

653. Y+LAT2 Utilized transport
   L-Citrulline [cytoplasm] + Glycine [extracellular] + Sodium [extracellular] + 0.242431 prot_A0A1D5RMA4 [cytoplasm] -> L-Citrulline [extracellular] + Glycine [cytoplasm] + Sodium [cytoplasm]
   Genes: Slc7a6

654. Amino Acid-Polyamine-Organocation (APC) TCDB:2.A.3.8.15
   L-Citrulline [extracellular] + Glycine [cytoplasm] + 0.106384 prot_F7AUJ6 [cytoplasm] -> L-Citrulline [cytoplasm] + Glycine [extracellular]
   Genes: Slc7a9

655. Y+LAT2 Utilized transport
   L-Alanine [extracellular] + L-Citrulline [cytoplasm] + Sodium [extracellular] + 0.242431 prot_A0A1D5RMA4 [cytoplasm] -> L-Alanine [cytoplasm] + L-Citrulline [extracellular] + Sodium [cytoplasm]
   Genes: Slc7a6

656. Amino Acid-Polyamine-Organocation (APC) TCDB:2.A.3.8.15
   L-Citrulline [extracellular] + L-Glutamine [cytoplasm] + 0.0868611 prot_F7AUJ6 [cytoplasm] -> L-Citrulline [cytoplasm] + L-Glutamine [extracellular]
   Genes: Slc7a9

657. Y+LAT2 Utilized transport
   L-Citrulline [cytoplasm] + L-Glutamine [extracellular] + Sodium [extracellular] + 0.242431 prot_A0A1D5RMA4 [cytoplasm] -> L-Citrulline [extracellular] + L-Glutamine [cytoplasm] + Sodium [cytoplasm]
   Genes: Slc7a6

658. Amino Acid-Polyamine-Organocation (APC) TCDB:2.A.3.8.15
   L-Citrulline [extracellular] + 0.106384 prot_F7AUJ6 [cytoplasm] + L-Serine [cytoplasm] -> L-Citrulline [cytoplasm] + L-Serine [extracellular]
   Genes: Slc7a9

659. Y+LAT2 Utilized transport
   L-Citrulline [cytoplasm] + Sodium [extracellular] + 0.242431 prot_A0A1D5RMA4 [cytoplasm] + L-Serine [extracellular] -> L-Citrulline [extracellular] + Sodium [cytoplasm] + L-Serine [cytoplasm]
   Genes: Slc7a6

660. Amino Acid-Polyamine-Organocation (APC) TCDB:2.A.3.8.15
   L-Citrulline [extracellular] + L-Methionine [cytoplasm] + 0.106384 prot_F7AUJ6 [cytoplasm] -> L-Citrulline [cytoplasm] + L-Methionine [extracellular]
   Genes: Slc7a9

661. Y+LAT2 Utilized transport
   L-Citrulline [cytoplasm] + L-Methionine [extracellular] + Sodium [extracellular] + 0.242431 prot_A0A1D5RMA4 [cytoplasm] -> L-Citrulline [extracellular] + L-Methionine [cytoplasm] + Sodium [cytoplasm]
   Genes: Slc7a6

662. Amino Acid-Polyamine-Organocation (APC) TCDB:2.A.3.8.15
   L-Citrulline [extracellular] + 0.106384 prot_F7AUJ6 [cytoplasm] + L-Tryptophan [cytoplasm] -> L-Citrulline [cytoplasm] + L-Tryptophan [extracellular]
   Genes: Slc7a9

663. Y+LAT2 Utilized transport
   L-Citrulline [cytoplasm] + Sodium [extracellular] + 0.242431 prot_A0A1D5RMA4 [cytoplasm] + L-Tryptophan [extracellular] -> L-Citrulline [extracellular] + Sodium [cytoplasm] + L-Tryptophan [cytoplasm]
   Genes: Slc7a6

664. Amino Acid-Polyamine-Organocation (APC) TCDB:2.A.3.8.15
   L-Citrulline [extracellular] + L-Phenylalanine [cytoplasm] + 0.106384 prot_F7AUJ6 [cytoplasm] -> L-Citrulline [cytoplasm] + L-Phenylalanine [extracellular]
   Genes: Slc7a9

665. Y+LAT2 Utilized transport
   L-Citrulline [cytoplasm] + Sodium [extracellular] + L-Phenylalanine [extracellular] + 0.205266 prot_A0A1D5RMA4 [cytoplasm] -> L-Citrulline [extracellular] + Sodium [cytoplasm] + L-Phenylalanine [cytoplasm]
   Genes: Slc7a6

666. Amino Acid-Polyamine-Organocation (APC) TCDB:2.A.3.8.15
   L-Citrulline [extracellular] + 0.106384 prot_F7AUJ6 [cytoplasm] + L-Tyrosine [cytoplasm] -> L-Citrulline [cytoplasm] + L-Tyrosine [extracellular]
   Genes: Slc7a9

667. Y+LAT2 Utilized transport
   L-Citrulline [cytoplasm] + Sodium [extracellular] + 0.242431 prot_A0A1D5RMA4 [cytoplasm] + L-Tyrosine [extracellular] -> L-Citrulline [extracellular] + Sodium [cytoplasm] + L-Tyrosine [cytoplasm]
   Genes: Slc7a6

668. Amino Acid-Polyamine-Organocation (APC) TCDB:2.A.3.8.15
   L-Citrulline [extracellular] + L-Leucine [cytoplasm] + 0.106384 prot_F7AUJ6 [cytoplasm] -> L-Citrulline [cytoplasm] + L-Leucine [extracellular]
   Genes: Slc7a9

669. Y+LAT2 Utilized transport
   L-Citrulline [cytoplasm] + L-Cysteine [extracellular] + Sodium [extracellular] + 0.242431 prot_A0A1D5RMA4 [cytoplasm] -> L-Citrulline [extracellular] + L-Cysteine [cytoplasm] + Sodium [cytoplasm]
   Genes: Slc7a6

670. Amino Acid-Polyamine-Organocation (APC) TCDB:2.A.3.8.15
   L-Citrulline [extracellular] + L-Proline [cytoplasm] + 0.0457531 prot_F7AUJ6 [cytoplasm] -> L-Citrulline [cytoplasm] + L-Proline [extracellular]
   Genes: Slc7a9

671. Y+LAT2 Utilized transport
   L-Citrulline [cytoplasm] + L-Leucine [extracellular] + Sodium [extracellular] + 0.242431 prot_A0A1D5RMA4 [cytoplasm] -> L-Citrulline [extracellular] + L-Leucine [cytoplasm] + Sodium [cytoplasm]
   Genes: Slc7a6

672. Amino Acid-Polyamine-Organocation (APC) TCDB:2.A.3.8.15
   L-Citrulline [extracellular] + 0.106384 prot_F7AUJ6 [cytoplasm] + L-Valine [cytoplasm] -> L-Citrulline [cytoplasm] + L-Valine [extracellular]
   Genes: Slc7a9

673. Y+LAT2 Utilized transport
   L-Citrulline [cytoplasm] + Sodium [extracellular] + L-Proline [extracellular] + 0.242431 prot_A0A1D5RMA4 [cytoplasm] -> L-Citrulline [extracellular] + Sodium [cytoplasm] + L-Proline [cytoplasm]
   Genes: Slc7a6

674. Amino Acid-Polyamine-Organocation (APC) TCDB:2.A.3.8.15
   L-Citrulline [extracellular] + 0.106384 prot_F7AUJ6 [cytoplasm] + L-Threonine [cytoplasm] -> L-Citrulline [cytoplasm] + L-Threonine [extracellular]
   Genes: Slc7a9

675. Y+LAT2 Utilized transport
   L-Asparagine [extracellular] + L-Citrulline [cytoplasm] + Sodium [extracellular] + 0.242431 prot_A0A1D5RMA4 [cytoplasm] -> L-Asparagine [cytoplasm] + L-Citrulline [extracellular] + Sodium [cytoplasm]
   Genes: Slc7a6

676. Amino Acid-Polyamine-Organocation (APC) TCDB:2.A.3.8.15
   L-Citrulline [extracellular] + L-Homoserine [cytoplasm] + 0.106384 prot_F7AUJ6 [cytoplasm] -> L-Citrulline [cytoplasm] + L-Homoserine [extracellular]
   Genes: Slc7a9

677. Y+LAT2 Utilized transport
   L-Citrulline [cytoplasm] + Sodium [extracellular] + 0.242431 prot_A0A1D5RMA4 [cytoplasm] + L-Valine [extracellular] -> L-Citrulline [extracellular] + Sodium [cytoplasm] + L-Valine [cytoplasm]
   Genes: Slc7a6

678. Amino Acid-Polyamine-Organocation (APC) TCDB:2.A.3.8.15
   L-Citrulline [extracellular] + L-Isoleucine [cytoplasm] + 0.106384 prot_F7AUJ6 [cytoplasm] -> L-Citrulline [cytoplasm] + L-Isoleucine [extracellular]
   Genes: Slc7a9

679. Y+LAT2 Utilized transport
   L-Citrulline [cytoplasm] + Sodium [extracellular] + 0.242431 prot_A0A1D5RMA4 [cytoplasm] + L-Threonine [extracellular] -> L-Citrulline [extracellular] + Sodium [cytoplasm] + L-Threonine [cytoplasm]
   Genes: Slc7a6

680. L-threonine/L-glutamine Na-dependent exchange (Gln-L in)
   L-Glutamine [extracellular] + Sodium [extracellular] + 2.86207 prot_Q3UFR4 [cytoplasm] + L-Threonine [cytoplasm] -> L-Glutamine [cytoplasm] + Sodium [cytoplasm] + L-Threonine [extracellular]
   Genes: Slc1a5

681. Glutamine transport (Na, H coupled) (reversible)
   L-Glutamine [cytoplasm] + H+ [extracellular] + 2 Sodium [cytoplasm] + 15.6035 prot_Q3U1J0 [cytoplasm] -> L-Glutamine [extracellular] + H+ [cytoplasm] + 2 Sodium [extracellular]
   Genes: Slc38a5

682. L-serine/L-glutamine Na-dependent exchange (Gln-L in)
   L-Glutamine [extracellular] + Sodium [extracellular] + 2.86207 prot_Q3UFR4 [cytoplasm] + L-Serine [cytoplasm] -> L-Glutamine [cytoplasm] + Sodium [cytoplasm] + L-Serine [extracellular]
   Genes: Slc1a5

683. Glutamine transport (Na, H coupled) (reversible)
   L-Glutamine [cytoplasm] + H+ [extracellular] + 2 Sodium [cytoplasm] + 4.18081 prot_Q9DCP2 [cytoplasm] -> L-Glutamine [extracellular] + H+ [cytoplasm] + 2 Sodium [extracellular]
   Genes: Slc38a3

684. L-glutamine transport via diffusion
   L-Glutamine [extracellular] + 4.75103 prot_Q8BSM7 [cytoplasm] -> L-Glutamine [cytoplasm]
   Genes: Slc43a1

685. L-glutamine transport via diffusion (reversible)
   L-Glutamine [cytoplasm] + 4.75103 prot_Q8BSM7 [cytoplasm] -> L-Glutamine [extracellular]
   Genes: Slc43a1

686. L-glutamine reversible transport via sodium symport
   L-Glutamine [extracellular] + Sodium [extracellular] + 17.4101 prot_Q8K2P7 [cytoplasm] -> L-Glutamine [cytoplasm] + Sodium [cytoplasm]
   Genes: Slc38a1

687. D-Serine/Glutamine reversible exchange
   L-Glutamine [cytoplasm] + 0.314525 prot_P10852 [cytoplasm] + 0.310276 prot_P63115 [cytoplasm] + D-Serine [extracellular] -> L-Glutamine [extracellular] + D-Serine [cytoplasm]
   Genes: Slc7a10 and Slc3a2

688. L-glutamine reversible transport via sodium symport
   L-Glutamine [extracellular] + Sodium [extracellular] + 4.20822 prot_Q9JMA9 [cytoplasm] -> L-Glutamine [cytoplasm] + Sodium [cytoplasm]
   Genes: Slc6a14

689. L-serine/L-glutamine Na-dependent exchange (Ser-L in)
   L-Glutamine [cytoplasm] + Sodium [extracellular] + 2.86207 prot_Q3UFR4 [cytoplasm] + L-Serine [extracellular] -> L-Glutamine [extracellular] + Sodium [cytoplasm] + L-Serine [cytoplasm]
   Genes: Slc1a5

690. L-glutamine reversible transport via sodium symport
   L-Glutamine [extracellular] + Sodium [extracellular] + 5.27292 prot_Q8CFE6 [cytoplasm] -> L-Glutamine [cytoplasm] + Sodium [cytoplasm]
   Genes: Slc38a2

691. L-Serine/Glutamine reversible exchange
   L-Glutamine [cytoplasm] + 0.314525 prot_P10852 [cytoplasm] + 0.310276 prot_P63115 [cytoplasm] + L-Serine [extracellular] -> L-Glutamine [extracellular] + L-Serine [cytoplasm]
   Genes: Slc7a10 and Slc3a2

692. L-glutamine reversible transport via sodium symport
   L-Glutamine [extracellular] + Sodium [extracellular] + 0.00100051 prot_Q9CVZ0 [cytoplasm] -> L-Glutamine [cytoplasm] + Sodium [cytoplasm]
   Genes: Slc38a4

693. L-threonine/L-glutamine Na-dependent exchange (Thr-L in)
   L-Glutamine [cytoplasm] + Sodium [extracellular] + 2.86207 prot_Q3UFR4 [cytoplasm] + L-Threonine [extracellular] -> L-Glutamine [extracellular] + Sodium [cytoplasm] + L-Threonine [cytoplasm]
   Genes: Slc1a5

694. L-glutamine reversible transport via sodium symport
   L-Glutamine [extracellular] + Sodium [extracellular] + 0.658093 prot_Q3TRY2 [cytoplasm] + 0.271941 prot_Q9ESG4 [cytoplasm] -> L-Glutamine [cytoplasm] + Sodium [cytoplasm]
   Genes: Slc6a19 and Cltrn

695. L-threonine/glycine reversible exchange
   L-Glutamine [cytoplasm] + 0.314525 prot_P10852 [cytoplasm] + 0.310276 prot_P63115 [cytoplasm] + L-Threonine [extracellular] -> L-Glutamine [extracellular] + L-Threonine [cytoplasm]
   Genes: Slc7a10 and Slc3a2

696. L-glutamine reversible transport via sodium symport
   L-Glutamine [extracellular] + Sodium [extracellular] + 0.980094 prot_C7ECU2 [cytoplasm] + 0.658093 prot_Q3TRY2 [cytoplasm] -> L-Glutamine [cytoplasm] + Sodium [cytoplasm]
   Genes: Slc6a19 and Ace2

697. Amino Acid-Polyamine-Organocation (APC) TCDB:2.A.3.8.1
   L-Glutamine [cytoplasm] + Glycine [extracellular] + 1.9724 prot_Q3UG45 [cytoplasm] -> L-Glutamine [extracellular] + Glycine [cytoplasm]
   Genes: Slc7a5

698. Glutamine transport (Na, H coupled)
   L-Glutamine [extracellular] + H+ [cytoplasm] + 2 Sodium [extracellular] + 15.6035 prot_Q3U1J0 [cytoplasm] -> L-Glutamine [cytoplasm] + H+ [extracellular] + 2 Sodium [cytoplasm]
   Genes: Slc38a5

699. Amino Acid-Polyamine-Organocation (APC) TCDB:2.A.3.8.1 (reversible)
   L-Glutamine [cytoplasm] + L-Methionine [extracellular] + 1.9724 prot_Q3UG45 [cytoplasm] -> L-Glutamine [extracellular] + L-Methionine [cytoplasm]
   Genes: Slc7a5

700. Glutamine transport (Na, H coupled)
   L-Glutamine [extracellular] + H+ [cytoplasm] + 2 Sodium [extracellular] + 4.18081 prot_Q9DCP2 [cytoplasm] -> L-Glutamine [cytoplasm] + H+ [extracellular] + 2 Sodium [cytoplasm]
   Genes: Slc38a3

701. Amino Acid-Polyamine-Organocation (APC) TCDB:2.A.3.8.1 (reversible)
   L-Glutamine [cytoplasm] + 1.9724 prot_Q3UG45 [cytoplasm] + L-Tryptophan [extracellular] -> L-Glutamine [extracellular] + L-Tryptophan [cytoplasm]
   Genes: Slc7a5

702. D-Serine/Glutamine reversible exchange (reversible)
   L-Glutamine [extracellular] + 0.314525 prot_P10852 [cytoplasm] + 0.310276 prot_P63115 [cytoplasm] + D-Serine [cytoplasm] -> L-Glutamine [cytoplasm] + D-Serine [extracellular]
   Genes: Slc7a10 and Slc3a2

703. Amino Acid-Polyamine-Organocation (APC) TCDB:2.A.3.8.1 (reversible)
   L-Glutamine [cytoplasm] + L-Phenylalanine [extracellular] + 1.9724 prot_Q3UG45 [cytoplasm] -> L-Glutamine [extracellular] + L-Phenylalanine [cytoplasm]
   Genes: Slc7a5

704. L-Serine/Glutamine reversible exchange (reversible)
   L-Glutamine [extracellular] + 0.314525 prot_P10852 [cytoplasm] + 0.310276 prot_P63115 [cytoplasm] + L-Serine [cytoplasm] -> L-Glutamine [cytoplasm] + L-Serine [extracellular]
   Genes: Slc7a10 and Slc3a2

705. Amino Acid-Polyamine-Organocation (APC) TCDB:2.A.3.8.1 (reversible)
   L-Glutamine [cytoplasm] + 1.9724 prot_Q3UG45 [cytoplasm] + L-Tyrosine [extracellular] -> L-Glutamine [extracellular] + L-Tyrosine [cytoplasm]
   Genes: Slc7a5

706. L-threonine/glycine reversible exchange (reversible)
   L-Glutamine [extracellular] + 0.314525 prot_P10852 [cytoplasm] + 0.310276 prot_P63115 [cytoplasm] + L-Threonine [cytoplasm] -> L-Glutamine [cytoplasm] + L-Threonine [extracellular]
   Genes: Slc7a10 and Slc3a2

707. Amino Acid-Polyamine-Organocation (APC) TCDB:2.A.3.8.1 (reversible)
   L-Glutamine [cytoplasm] + L-Leucine [extracellular] + 1.9724 prot_Q3UG45 [cytoplasm] -> L-Glutamine [extracellular] + L-Leucine [cytoplasm]
   Genes: Slc7a5

708. Amino Acid-Polyamine-Organocation (APC) TCDB:2.A.3.8.1 (reversible)
   L-Glutamine [extracellular] + Glycine [cytoplasm] + 1.9724 prot_Q3UG45 [cytoplasm] -> L-Glutamine [cytoplasm] + Glycine [extracellular]
   Genes: Slc7a5

709. Amino Acid-Polyamine-Organocation (APC) TCDB:2.A.3.8.1 (reversible)
   L-Glutamine [cytoplasm] + L-Proline [extracellular] + 1.22443 prot_Q3UG45 [cytoplasm] -> L-Glutamine [extracellular] + L-Proline [cytoplasm]
   Genes: Slc7a5

710. Amino Acid-Polyamine-Organocation (APC) TCDB:2.A.3.8.1
   L-Glutamine [extracellular] + L-Methionine [cytoplasm] + 1.9724 prot_Q3UG45 [cytoplasm] -> L-Glutamine [cytoplasm] + L-Methionine [extracellular]
   Genes: Slc7a5

711. Amino Acid-Polyamine-Organocation (APC) TCDB:2.A.3.8.1 (reversible)
   L-Glutamine [cytoplasm] + 1.9724 prot_Q3UG45 [cytoplasm] + L-Valine [extracellular] -> L-Glutamine [extracellular] + L-Valine [cytoplasm]
   Genes: Slc7a5

712. Amino Acid-Polyamine-Organocation (APC) TCDB:2.A.3.8.1
   L-Glutamine [extracellular] + 1.9724 prot_Q3UG45 [cytoplasm] + L-Tryptophan [cytoplasm] -> L-Glutamine [cytoplasm] + L-Tryptophan [extracellular]
   Genes: Slc7a5

713. Amino Acid-Polyamine-Organocation (APC) TCDB:2.A.3.8.1 (reversible)
   L-Glutamine [cytoplasm] + L-Homoserine [extracellular] + 1.9724 prot_Q3UG45 [cytoplasm] -> L-Glutamine [extracellular] + L-Homoserine [cytoplasm]
   Genes: Slc7a5

714. Amino Acid-Polyamine-Organocation (APC) TCDB:2.A.3.8.1
   L-Glutamine [extracellular] + L-Phenylalanine [cytoplasm] + 1.9724 prot_Q3UG45 [cytoplasm] -> L-Glutamine [cytoplasm] + L-Phenylalanine [extracellular]
   Genes: Slc7a5

715. Amino Acid-Polyamine-Organocation (APC) TCDB:2.A.3.8.1 (reversible)
   L-Glutamine [cytoplasm] + L-Isoleucine [extracellular] + 1.9724 prot_Q3UG45 [cytoplasm] -> L-Glutamine [extracellular] + L-Isoleucine [cytoplasm]
   Genes: Slc7a5

716. Amino Acid-Polyamine-Organocation (APC) TCDB:2.A.3.8.1
   L-Glutamine [extracellular] + 1.9724 prot_Q3UG45 [cytoplasm] + L-Tyrosine [cytoplasm] -> L-Glutamine [cytoplasm] + L-Tyrosine [extracellular]
   Genes: Slc7a5

717. Y+LAT2 Utilized transport
   L-Glutamine [cytoplasm] + Glycine [extracellular] + Sodium [extracellular] + 0.274191 prot_A0A1D5RMA4 [cytoplasm] -> L-Glutamine [extracellular] + Glycine [cytoplasm] + Sodium [cytoplasm]
   Genes: Slc7a6

718. Amino Acid-Polyamine-Organocation (APC) TCDB:2.A.3.8.1
   L-Glutamine [extracellular] + L-Leucine [cytoplasm] + 1.9724 prot_Q3UG45 [cytoplasm] -> L-Glutamine [cytoplasm] + L-Leucine [extracellular]
   Genes: Slc7a5

719. Y+LAT2 Utilized transport
   L-Glutamine [cytoplasm] + L-Methionine [extracellular] + Sodium [extracellular] + 0.274191 prot_A0A1D5RMA4 [cytoplasm] -> L-Glutamine [extracellular] + L-Methionine [cytoplasm] + Sodium [cytoplasm]
   Genes: Slc7a6

720. Amino Acid-Polyamine-Organocation (APC) TCDB:2.A.3.8.1
   L-Glutamine [extracellular] + L-Proline [cytoplasm] + 1.22443 prot_Q3UG45 [cytoplasm] -> L-Glutamine [cytoplasm] + L-Proline [extracellular]
   Genes: Slc7a5

721. Y+LAT2 Utilized transport
   L-Glutamine [cytoplasm] + Sodium [extracellular] + 0.274191 prot_A0A1D5RMA4 [cytoplasm] + L-Tryptophan [extracellular] -> L-Glutamine [extracellular] + Sodium [cytoplasm] + L-Tryptophan [cytoplasm]
   Genes: Slc7a6

722. Amino Acid-Polyamine-Organocation (APC) TCDB:2.A.3.8.1
   L-Glutamine [extracellular] + 1.9724 prot_Q3UG45 [cytoplasm] + L-Valine [cytoplasm] -> L-Glutamine [cytoplasm] + L-Valine [extracellular]
   Genes: Slc7a5

723. Y+LAT2 Utilized transport
   L-Glutamine [cytoplasm] + Sodium [extracellular] + L-Phenylalanine [extracellular] + 0.205266 prot_A0A1D5RMA4 [cytoplasm] -> L-Glutamine [extracellular] + Sodium [cytoplasm] + L-Phenylalanine [cytoplasm]
   Genes: Slc7a6

724. Amino Acid-Polyamine-Organocation (APC) TCDB:2.A.3.8.1
   L-Glutamine [extracellular] + L-Homoserine [cytoplasm] + 1.9724 prot_Q3UG45 [cytoplasm] -> L-Glutamine [cytoplasm] + L-Homoserine [extracellular]
   Genes: Slc7a5

725. Y+LAT2 Utilized transport
   L-Glutamine [cytoplasm] + Sodium [extracellular] + 0.249061 prot_A0A1D5RMA4 [cytoplasm] + L-Tyrosine [extracellular] -> L-Glutamine [extracellular] + Sodium [cytoplasm] + L-Tyrosine [cytoplasm]
   Genes: Slc7a6

726. Amino Acid-Polyamine-Organocation (APC) TCDB:2.A.3.8.1
   L-Glutamine [extracellular] + L-Isoleucine [cytoplasm] + 1.9724 prot_Q3UG45 [cytoplasm] -> L-Glutamine [cytoplasm] + L-Isoleucine [extracellular]
   Genes: Slc7a5

727. Y+LAT2 Utilized transport
   L-Glutamine [cytoplasm] + L-Leucine [extracellular] + Sodium [extracellular] + 0.274191 prot_A0A1D5RMA4 [cytoplasm] -> L-Glutamine [extracellular] + L-Leucine [cytoplasm] + Sodium [cytoplasm]
   Genes: Slc7a6

728. Y+LAT2 Utilized transport
   L-Glutamine [extracellular] + Glycine [cytoplasm] + Sodium [extracellular] + 0.274191 prot_A0A1D5RMA4 [cytoplasm] -> L-Glutamine [cytoplasm] + Glycine [extracellular] + Sodium [cytoplasm]
   Genes: Slc7a6

729. Y+LAT2 Utilized transport
   L-Glutamine [cytoplasm] + Sodium [extracellular] + L-Proline [extracellular] + 0.274191 prot_A0A1D5RMA4 [cytoplasm] -> L-Glutamine [extracellular] + Sodium [cytoplasm] + L-Proline [cytoplasm]
   Genes: Slc7a6

730. Y+LAT2 Utilized transport
   L-Glutamine [extracellular] + L-Methionine [cytoplasm] + Sodium [extracellular] + 0.274191 prot_A0A1D5RMA4 [cytoplasm] -> L-Glutamine [cytoplasm] + L-Methionine [extracellular] + Sodium [cytoplasm]
   Genes: Slc7a6

Subsystem: Transport, extracellular